Fatty acid biosynthesis in Gardnerella vaginalis
Subsystem of 2702.169 (emmamglass/bacterialvaginosis_interactions), a genome-scale metabolic model of Gardnerella vaginalis. It holds 33 reactions and 6 genes.
The model file names no subsystems; reactions are grouped by the subsystem or pathway that their identifiers have in BiGG, VMH, KEGG or MetaCyc, so a group may be only a fragment of its pathway.
Gene identifiers with a prefix, such as gvg:HMPREF0421_20952, appear to be sequence matches in KEGG and can belong to other species.

1. Acyl-Coenzyme A Ligase (rxn37337_c), EC 6.2.1.3
   Palmitate + ATP + CoA => Palmitoyl-CoA + PPi + AMP + H+  (cytosol)
   Genes: gvg:HMPREF0421_20952 or gvg:HMPREF0421_20805 or gvh:HMPREF9231_0834

2. 3-Oxo-Dodecanoyl-[Acyl-Carrier Protein] Reductase (rxn38489_c), EC 1.1.1.100, 2.3.1.85, 2.3.1.86
   D-3-Hydroxydodecanoyl-[acp] + NADP <=> 3-oxododecanoyl-acp + NADPH  (cytosol)
   Genes: gvg:HMPREF0421_21228 or gvh:HMPREF9231_0565

3. 3-oxo-dodecanoyl-[acyl-carrier protein] synthase (rxn38487_c), EC 2.3.1.179, 2.3.1.180, 2.3.1.41
   Decanoyl-ACP + Malonyl-acyl-carrierprotein- <=> CO2 + 3-oxododecanoyl-acp + ACP  (cytosol)
   Genes: gvg:HMPREF0421_21228

4. 3-oxoacyl-[acyl-carrier-protein] synthase (rxn31276_c), EC 2.3.1.179, 2.3.1.180, 2.3.1.41
   Myristoyl-ACP + Malonyl-acyl-carrierprotein- <=> 3-oxohexadecanoyl-acp + ACP + CO2  (cytosol)
   Genes: gvg:HMPREF0421_21228

5. (3R)-3-Hydroxypalmitoyl-[acyl-carrier-protein]:NADP+ oxidoreductase (rxn31257_c), EC 1.1.1.100, 2.3.1.85, 2.3.1.86
   R-3-hydroxypalmitoyl-acyl-carrierprotein- + NADP + 2 H+ <=> NADPH + 3-oxohexadecanoyl-acp  (cytosol)
   Genes: gvg:HMPREF0421_21228 or gvh:HMPREF9231_0565

6. Acetoacetyl-[Acyl-Carrier Protein] Synthase (rxn37965_c), EC 2.3.1.179, 2.3.1.180, 2.3.1.41
   Acetyl-ACP + Malonyl-acyl-carrierprotein- <=> Acetoacetyl-ACP + CO2 + ACP  (cytosol)
   Genes: gvg:HMPREF0421_21228

7. (3R)-3-Hydroxybutanoyl-[acyl-carrier protein]:NADP+ oxidoreductase (rxn31254_c), EC 1.1.1.100, 2.3.1.85, 2.3.1.86
   (R)-3-Hydroxybutanoyl-[acyl-carrier protein] + NADP <=> NADPH + Acetoacetyl-ACP  (cytosol)
   Genes: gvg:HMPREF0421_21228 or gvh:HMPREF9231_0565

8. 3-Oxoacyl-[Acyl-Carrier-Protein] Synthase Homolog (rxn30096_c), EC 2.3.1.-, 2.3.1.179, 2.3.1.41
   hexadecanoyl-acp + H+ + Malonyl-acyl-carrierprotein- <=> 3-Oxostearoyl-[acp] + CO2 + ACP  (cytosol)
   Genes: gvg:HMPREF0421_21228

9. Beta-Ketoacyl-Acp Synthetase (rxn38490_c), EC 2.3.1.179, 2.3.1.180, 2.3.1.41
   Dodecanoyl-ACP + Malonyl-acyl-carrierprotein- <=> CO2 + 3-oxotetradecanoyl-acp + ACP  (cytosol)
   Genes: gvg:HMPREF0421_21228

10. 3-Oxo-Meristoyl-[Acyl-Carrier Protein] Reductase (rxn38492_c), EC 1.1.1.100, 2.3.1.85, 2.3.1.86
   HMA + NADP <=> 3-oxotetradecanoyl-acp + NADPH  (cytosol)
   Genes: gvg:HMPREF0421_21228 or gvh:HMPREF9231_0565

11. FabD (rxn30156_c), EC 2.3.1.39, 2.3.1.85, 2.3.1.86
   Malonyl-CoA + H+ + ACP <=> CoA + Malonyl-acyl-carrierprotein-  (cytosol)
   Genes: gvg:HMPREF0421_21228

12. 3-oxo-decanoyl-[acyl-carrier protein] synthase (rxn38486_c), EC 2.3.1.179, 2.3.1.180, 2.3.1.41
   Octanoyl-ACP + Malonyl-acyl-carrierprotein- <=> 3-oxodecanoyl-acp + CO2 + ACP  (cytosol)
   Genes: gvg:HMPREF0421_21228

13. (3R)-3-Hydroxydecanoyl-[acyl-carrier-protein]:NADP+ oxidoreductase (rxn31255_c), EC 1.1.1.100, 2.3.1.85, 2.3.1.86
   (R)-3-Hydroxydecanoyl-[acyl-carrier protein] + NADP <=> NADPH + H+ + 3-oxodecanoyl-acp  (cytosol)
   Genes: gvg:HMPREF0421_21228 or gvh:HMPREF9231_0565

14. 3-oxoacyl-[acyl-carrier-protein] synthase III, beta-ketoacyl-ACP synthase III / 3-ketoacyl-acyl carrier protein synthase III (KAS III) (rxn31225_c), EC 2.3.1.179, 2.3.1.180, 2.3.1.38
   Acetyl-CoA + ACP <=> CoA + Acetyl-ACP  (cytosol)
   Genes: gvg:HMPREF0421_21228

15. 3-oxo-hexanoyl-[acyl-carrier protein] synthase (rxn38482_c), EC 2.3.1.179, 2.3.1.180, 2.3.1.41
   Butyryl-ACP + Malonyl-acyl-carrierprotein- <=> 3-Oxohexanoyl-[acp] + CO2 + ACP  (cytosol)
   Genes: gvg:HMPREF0421_21228

16. 3-Hydroxyhexanoyl-[Acyl-Carrier Protein] Reductase (rxn38484_c), EC 1.1.1.100, 2.3.1.85, 2.3.1.86
   NADP + D-3-Hydroxyhexanoyl-[acp] <=> NADPH + 3-Oxohexanoyl-[acp]  (cytosol)
   Genes: gvg:HMPREF0421_21228 or gvh:HMPREF9231_0565

17. 3-oxo-octanoyl-[acyl-carrier protein] synthase (rxn38485_c), EC 2.3.1.179, 2.3.1.180, 2.3.1.41
   H+ + Hexanoyl-ACP + Malonyl-acyl-carrierprotein- <=> CO2 + 3-oxooctanoyl-acp + ACP  (cytosol)
   Genes: gvg:HMPREF0421_21228

18. (3R)-3-Hydroxyoctanoyl-[acyl-carrier-protein]:NADP+ oxidoreductase (rxn31256_c), EC 1.1.1.100, 2.3.1.85, 2.3.1.86
   (R)-3-Hydroxyoctanoyl-[acyl-carrier protein] + NADP <=> 3-oxooctanoyl-acp + NADPH + H+  (cytosol)
   Genes: gvg:HMPREF0421_21228 or gvh:HMPREF9231_0565

19. Trans Dodec-2-Enoyl-[Acp] Reductase (rxn25749_c), EC 1.3.1.9, 2.3.1.86
   Dodecanoyl-ACP + NAD <=> (2E)-Dodecenoyl-[acp] + NADH + 2 H+  (cytosol)
   Genes: gvg:HMPREF0421_21228

20. Fatty-Acid Synthase (rxn31325_c), EC 2.3.1.85, 2.3.1.86, 4.2.1.58
   D-3-Hydroxydodecanoyl-[acp] <=> H2O + (2E)-Dodecenoyl-[acp]  (cytosol)
   Genes: gvg:HMPREF0421_21228

21. 2enoyl-acp reductase (c10:0) (rxn31272_c), EC 1.3.1.9, 2.3.1.86
   Decanoyl-ACP + NAD <=> (2E)-Decenoyl-[acp] + NADH + 2 H+  (cytosol)
   Genes: gvg:HMPREF0421_21228

22. Fatty-Acid Synthase (rxn31324_c), EC 2.3.1.85, 2.3.1.86, 4.2.1.58
   (R)-3-Hydroxydecanoyl-[acyl-carrier protein] <=> H2O + H+ + (2E)-Decenoyl-[acp]  (cytosol)
   Genes: gvg:HMPREF0421_21228

23. Fatty-Acid Synthase (rxn31323_c), EC 2.3.1.85, 2.3.1.86, 4.2.1.58
   (R)-3-Hydroxyoctanoyl-[acyl-carrier protein] <=> (2E)-Octenoyl-[acp] + H2O  (cytosol)
   Genes: gvg:HMPREF0421_21228

24. Trans Oct-2-Enoyl-[Acp] Reductase (rxn25746_c), EC 1.3.1.9, 2.3.1.86
   Octanoyl-ACP + NAD <=> NADH + H+ + (2E)-Octenoyl-[acp]  (cytosol)
   Genes: gvg:HMPREF0421_21228

25. Fatty-Acid Synthase (rxn31326_c), EC 2.3.1.85, 2.3.1.86, 4.2.1.59
   HMA <=> (2E)-Tetradecenoyl-[acp] + H2O  (cytosol)
   Genes: gvg:HMPREF0421_21228

26. C-acyltransferase(decarboxylating, oxoacyl- and enoyl-reducing) (rxn31275_c), EC 1.3.1.9, 2.3.1.86
   NAD + Myristoyl-ACP <=> NADH + 2 H+ + (2E)-Tetradecenoyl-[acp]  (cytosol)
   Genes: gvg:HMPREF0421_21228

27. 2enoyl-acp reductase (c16:0) (rxn31277_c), EC 1.3.1.9, 2.3.1.86
   NAD + hexadecanoyl-acp <=> (2E)-Hexadecenoyl-[acp] + NADH + H+  (cytosol)
   Genes: gvg:HMPREF0421_21228

28. Fatty-Acid Synthase (rxn31327_c), EC 2.3.1.85, 2.3.1.86, 4.2.1.61
   2 H+ + R-3-hydroxypalmitoyl-acyl-carrierprotein- <=> H2O + (2E)-Hexadecenoyl-[acp]  (cytosol)
   Genes: gvg:HMPREF0421_21228

29. Trans Hex-2-Enoyl-[Acp]-Reductase (rxn25745_c), EC 1.3.1.9, 2.3.1.86
   Hexanoyl-ACP + NAD <=> (2E)-Hexenoyl-[acp] + NADH + H+  (cytosol)
   Genes: gvg:HMPREF0421_21228

30. Fatty-Acid Synthase (rxn31322_c), EC 2.3.1.85, 2.3.1.86, 4.2.1.58
   D-3-Hydroxyhexanoyl-[acp] <=> H2O + (2E)-Hexenoyl-[acp]  (cytosol)
   Genes: gvg:HMPREF0421_21228

31. 2enoyl-acp reductase (c4:0) (rxn31253_c), EC 1.3.1.9, 2.3.1.86
   Butyryl-ACP + NAD <=> But-2-enoyl-[acyl-carrier protein] + NADH + 2 H+  (cytosol)
   Genes: gvg:HMPREF0421_21228

32. Crotonoyl-[Acyl-Carrier-Protein] Hydratase (rxn31321_c), EC 4.2.1.58
   (R)-3-Hydroxybutanoyl-[acyl-carrier protein] <=> H2O + But-2-enoyl-[acyl-carrier protein]  (cytosol)
   Genes: gvg:HMPREF0421_21228

33. ACCOACr (rxn38011_c), EC 6.4.1.2
   ATP + Acetyl-CoA + H2CO3 => ADP + Phosphate + H+ + Malonyl-CoA  (cytosol)
   Genes: gvg:HMPREF0421_21230